model_updatedBiggDatabase (BioSystemsUM/bit-analysis): Reactions with no subsystem (part 2 of 2)
Organism: an organism or community that the file does not name
298 reactions and 58 genes.

155. atp c+gdp c⇌adp c+gtp c (NDPK1__cytop), EC 2.7.4.6
   gdp c GDP C10H12N5O11P2 + atp c ATP C10H12N5O13P3 <=> adp c ADP C10H12N5O10P2 + gtp c GTP C10H12N5O14P3  (cytosol)
   Genes: WP_004089711

156. 5aprbu c+h2o c→4r5au c+pi c (PMDPHT__cytop), EC 3.1.3.104
   5aprbu c 5-Amino-6-(5'-phosphoribitylamino)uracil + h2o c H2O H2O => pi c Phosphate + 4r5au c 4-(1-D-Ribitylamino)-5-aminouracil  (cytosol)

157. h2o p+murein4p4p p→ala D p+murein4p3p p (MLDCP1Bpp__cytop), EC 3.4.17.13
   h2o p H2O H2O + murein4p4p p Two linked disacharide tetrapeptide murein units (uncrosslinked, middle of chain) => ala D p D-Alanine + murein4p3p p Two linked disacharide tetrapeptide and tripeptide murein units (uncrosslinked, middle of chain)  (periplasm)

158. h2o p+murein4p3p p→ala D p+murein3p3p p (MLDCP2Bpp__cytop), EC 3.4.17.13
   murein4p3p p Two linked disacharide tetrapeptide and tripeptide murein units (uncrosslinked, middle of chain) + h2o p H2O H2O => ala D p D-Alanine + murein3p3p p Two linked disacharide tripeptide murein units (uncrosslinked, middle of chain)  (periplasm)

159. g6p c→g6p B c (G6PI__cytop), EC 5.3.1.9, 5.1.3.15
   g6p c D-Glucose 6-phosphate => g6p B c Beta D glucose 6 phosphate C6H11O9P  (cytosol)
   Genes: WP_011098118

160. h2o c+cadprib c→adprib c (cADPR__cytop)
   cadprib c Cyclic adenosine diphosphate ribose(cADPR) + h2o c H2O H2O => adprib c ADPribose C15H21N5O14P2  (cytosol)

161. h2o c+pap c→amp c+pi c (BPNT__cytop), EC 3.1.3.97, 3.1.3.7
   pap c Adenosine 3',5'-bisphosphate + h2o c H2O H2O => amp c AMP C10H12N5O7P + pi c Phosphate  (cytosol)

162. 2.0h2o c+o2 c+urate c→alltn c+co2 c+h2o2 c (URIC__cytop), EC 1.7.3.3
   urate c Urate C5H4N4O3 + 2 h2o c H2O H2O + o2 c O2 O2 => h2o2 c Hydrogen peroxide + co2 c CO2 CO2 + alltn c Allantoin  (cytosol)

163. gdp c+grxrd c→dgdp c+grxox c+h2o c (RNDR2b__cytop)
   gdp c GDP C10H12N5O11P2 + grxrd c Glutaredoxin (reduced) => dgdp c DGDP C10H12N5O10P2 + grxox c Glutaredoxin (oxidized) + h2o c H2O H2O  (cytosol)

164. dhap h→pi h+mthgxl h (MGSAc__cytop)
   dhap h Dihydroxyacetone phosphate => pi h Phosphate + mthgxl h Methylglyoxal  (chloroplast)

165. pe pf 18 1 18 2 r+m4gacpail pf 18 0 18 1 16 0 r→dag pf 18 1 18 2 r+mem3gacpail pf 18 0 18 1 16 0 r (H4ET4er_18_1_18_2__cytop)
   m4gacpail pf 18 0 18 1 16 0 r Tetramannosyl-glucosaminyl-acylphosphatidyl inositol(plasmodium,C18:0,C18:1,C16:0) + pe pf 18 1 18 2 r Phosphatidyl ethanolamine(plasmodium,C18:1,C18:2) => dag pf 18 1 18 2 r Diacylglycerol(plasmodium,C18:1,C18:2) + mem3gacpail pf 18 0 18 1 16 0 r Mannosyl,phosphoethanolaminyl,trimannosyl-glucosaminyl-acylphosphatidyl inositol(plasmodium,C18:0,C18:1,C16:0)  (endoplasmic reticulum)

166. cit c⇌acon C c+h2o c (ACONTa__cytop), EC 4.2.1.3
   cit c Citrate <=> acon C c Cis-Aconitate + h2o c H2O H2O  (cytosol)
   Genes: WP_004090323

167. acon C c+h2o c⇌icit c (ACONTb__cytop), EC 4.2.1.3
   acon C c Cis-Aconitate + h2o c H2O H2O <=> icit c Isocitrate  (cytosol)
   Genes: WP_004090323

168. anhgm4p p+h2o p→ala D p+anhgm3p p (AGM4PCPpp__cytop)
   h2o p H2O H2O + anhgm4p p N-Acetyl-D-glucosamine(anhydrous)N-Acetylmuramyl-tetrapeptide => ala D p D-Alanine + anhgm3p p N-Acetyl-D-glucosamine(anhydrous)N-Acetylmuramyl-tripeptide  (periplasm)

169. h2o h+lgt S h→gthrd h+h h+lac D h (GLYOXc__cytop)
   h2o h H2O H2O + lgt S h (R)-S-Lactoylglutathione => h h H+ + lac D h D-Lactate + gthrd h Reduced glutathione  (chloroplast)
   Genes: WP_004088475

170. gthox h+h h+nadph h⇌2.0gthrd h+nadp h (GDR_nadp_h__cytop), EC 1.8.1.7
   h h H+ + nadph h Nicotinamide adenine dinucleotide phosphate - reduced + gthox h Oxidized glutathione <=> nadp h Nicotinamide adenine dinucleotide phosphate + 2 gthrd h Reduced glutathione  (chloroplast)
   Genes: WP_004572888

171. 2.0gthrd h+grxox h→gthox h+grxrd h (GRXRc__cytop)
   2 gthrd h Reduced glutathione + grxox h Glutaredoxin (oxidized) => grxrd h Glutaredoxin (reduced) + gthox h Oxidized glutathione  (chloroplast)

172. gthox h+plrxrd h→2.0gthrd h+plrxox h (PLRXRc__cytop)
   plrxrd h Plasmoredoxin,reduced + gthox h Oxidized glutathione => 2 gthrd h Reduced glutathione + plrxox h Plasmoredoxin,oxidized  (chloroplast)

173. 2.0gthrd h+h2o2 h⇌gthox h+2.0h2o h (GTHP_api__cytop)
   h2o2 h Hydrogen peroxide + 2 gthrd h Reduced glutathione <=> gthox h Oxidized glutathione + 2 h2o h H2O H2O  (chloroplast)
   Genes: WP_011097823

174. 3opalmACP h+h h+nadph h⇌3hpalmACP h+nadp h (3OAR160_1__cytop), EC 1.1.1.100, 2.3.1.86, 2.3.1.85
   h h H+ + nadph h Nicotinamide adenine dinucleotide phosphate - reduced + 3opalmACP h 3-Oxohexadecanoyl-[acyl-carrier protein] <=> nadp h Nicotinamide adenine dinucleotide phosphate + 3hpalmACP h R-3-hydroxypalmitoyl-[acyl-carrier protein]  (chloroplast)
   Genes: WP_004089947 or WP_004090592 or WP_004572945 or WP_004087912 or WP_004572794

175. actACP h+h h+nadph h⇌nadp h+3haACP h (3OAR40c__cytop)
   actACP h Acetoacetyl-ACP + h h H+ + nadph h Nicotinamide adenine dinucleotide phosphate - reduced <=> nadp h Nicotinamide adenine dinucleotide phosphate + 3haACP h (3R)-3-Hydroxyacyl-[acyl-carrier protein]  (chloroplast)
   Genes: WP_004089947 or WP_004090592 or WP_004572945 or WP_004087912 or WP_004572794

176. 3ooctACP h+h h+nadph h⇌3hoctACP h+nadp h (3OAR80_1__cytop), EC 1.1.1.100, 2.3.1.86, 2.3.1.85
   h h H+ + nadph h Nicotinamide adenine dinucleotide phosphate - reduced + 3ooctACP h 3-Oxooctanoyl-[acyl-carrier protein] <=> nadp h Nicotinamide adenine dinucleotide phosphate + 3hoctACP h (R)-3-Hydroxyoctanoyl-[acyl-carrier protein]  (chloroplast)
   Genes: WP_004089947 or WP_004090592 or WP_004572945 or WP_004087912 or WP_004572794

177. 3ohexACP h+h h+nadph h⇌3hhexACP h+nadp h (3OAR60_1__cytop), EC 1.1.1.100, 2.3.1.86, 2.3.1.85
   h h H+ + nadph h Nicotinamide adenine dinucleotide phosphate - reduced + 3ohexACP h 3-Oxohexanoyl-[acyl-carrier protein] <=> 3hhexACP h (R)-3-Hydroxyhexanoyl-[acyl-carrier protein] + nadp h Nicotinamide adenine dinucleotide phosphate  (chloroplast)
   Genes: WP_004089947 or WP_004090592 or WP_004572945 or WP_004087912 or WP_004572794

178. 3omrsACP h+h h+nadph h⇌3hmrsACP h+nadp h (3OAR140_1__cytop), EC 1.1.1.100, 2.3.1.86, 2.3.1.85
   h h H+ + nadph h Nicotinamide adenine dinucleotide phosphate - reduced + 3omrsACP h 3-Oxotetradecanoyl-[acyl-carrier protein] <=> nadp h Nicotinamide adenine dinucleotide phosphate + 3hmrsACP h (R)-3-Hydroxytetradecanoyl-[acyl-carrier protein]  (chloroplast)
   Genes: WP_004089947 or WP_004090592 or WP_004572945 or WP_004087912 or WP_004572794

179. 3odecACP h+h h+nadph h⇌3hdecACP h+nadp h (3OAR100_1__cytop), EC 1.1.1.100, 2.3.1.86, 2.3.1.85
   3odecACP h 3-Oxodecanoyl-[acyl-carrier protein] + h h H+ + nadph h Nicotinamide adenine dinucleotide phosphate - reduced <=> nadp h Nicotinamide adenine dinucleotide phosphate + 3hdecACP h (R)-3-Hydroxydecanoyl-[acyl-carrier protein]  (chloroplast)
   Genes: WP_004089947 or WP_004090592 or WP_004572945 or WP_004087912 or WP_004572794

180. 3oddecACP h+h h+nadph h⇌3hddecACP h+nadp h (3OAR120_1__cytop), EC 1.1.1.100, 2.3.1.86, 2.3.1.85
   h h H+ + nadph h Nicotinamide adenine dinucleotide phosphate - reduced + 3oddecACP h 3-Oxododecanoyl-[acyl-carrier protein] <=> nadp h Nicotinamide adenine dinucleotide phosphate + 3hddecACP h (R)-3-Hydroxydodecanoyl-[acyl-carrier protein]  (chloroplast)
   Genes: WP_004089947 or WP_004090592 or WP_004572945 or WP_004087912 or WP_004572794

181. ddcaACP h+h h+malACP h→3omrsACP h+ACP h+co2 h (3OAS140_h__cytop)
   ddcaACP h Dodecanoyl-ACP (n-C12:0ACP) + malACP h Malonyl-[acyl-carrier protein] + h h H+ => co2 h CO2 CO2 + ACP h Acyl carrier protein + 3omrsACP h 3-Oxotetradecanoyl-[acyl-carrier protein]  (chloroplast)
   Genes: WP_004088333

182. accoa h+ACP h⇌acACP h+coa h (ACOATA_1__cytop), EC 2.3.1.180, 2.3.1.179, 2.3.1.86, 2.3.1.85, 2.3.1.41, 2.3.1.38
   ACP h Acyl carrier protein + accoa h Acetyl-CoA <=> acACP h Acetyl-ACP + coa h Coenzyme A  (chloroplast)
   Genes: WP_011097568

183. acACP h+h h+malACP h→ACP h+actACP h+co2 h (3OAS40_h__cytop)
   acACP h Acetyl-ACP + malACP h Malonyl-[acyl-carrier protein] + h h H+ => actACP h Acetoacetyl-ACP + co2 h CO2 CO2 + ACP h Acyl carrier protein  (chloroplast)
   Genes: WP_011097568 or WP_004088333

184. ACP h+malcoa h⇌coa h+malACP h (MCOATA_1__cytop), EC 2.3.1.86, 2.3.1.85, 2.3.1.39
   malcoa h Malonyl CoA C24H33N7O19P3S + ACP h Acyl carrier protein <=> malACP h Malonyl-[acyl-carrier protein] + coa h Coenzyme A  (chloroplast)
   Genes: WP_004572987

185. coa h+nad h+pyr h→accoa h+co2 h+nadh h (PDHapi__cytop)
   coa h Coenzyme A + nad h Nicotinamide adenine dinucleotide + pyr h Pyruvate => nadh h Nicotinamide adenine dinucleotide - reduced + co2 h CO2 CO2 + accoa h Acetyl-CoA  (chloroplast)

186. dhap h+h h+nadh h⇌glyc3p h+nad h (G3PD1__cytop), EC 1.1.1.94, 1.1.1.8
   nadh h Nicotinamide adenine dinucleotide - reduced + h h H+ + dhap h Dihydroxyacetone phosphate <=> glyc3p h Glycerol 3-phosphate + nad h Nicotinamide adenine dinucleotide  (chloroplast)
   Genes: WP_004090550

187. butACP h+h h+malACP h→3ohexACP h+ACP h+co2 h (3OAS60_h__cytop)
   butACP h Butyryl-ACP (n-C4:0ACP) + malACP h Malonyl-[acyl-carrier protein] + h h H+ => co2 h CO2 CO2 + ACP h Acyl carrier protein + 3ohexACP h 3-Oxohexanoyl-[acyl-carrier protein]  (chloroplast)
   Genes: WP_004088333

188. h h+malACP h+ocACP h→3odecACP h+ACP h+co2 h (3OAS100_h__cytop)
   malACP h Malonyl-[acyl-carrier protein] + h h H+ + ocACP h Octanoyl-ACP (n-C8:0ACP) => 3odecACP h 3-Oxodecanoyl-[acyl-carrier protein] + co2 h CO2 CO2 + ACP h Acyl carrier protein  (chloroplast)
   Genes: WP_004088333

189. h h+hexACP h+malACP h→3ooctACP h+ACP h+co2 h (3OAS80_h__cytop)
   hexACP h Hexanoyl-ACP (n-C6:0ACP) + malACP h Malonyl-[acyl-carrier protein] + h h H+ => co2 h CO2 CO2 + ACP h Acyl carrier protein + 3ooctACP h 3-Oxooctanoyl-[acyl-carrier protein]  (chloroplast)
   Genes: WP_004088333

190. dcaACP h+h h+malACP h→3oddecACP h+ACP h+co2 h (3OAS120_h__cytop)
   malACP h Malonyl-[acyl-carrier protein] + h h H+ + dcaACP h Decanoyl-ACP (n-C10:0ACP) => co2 h CO2 CO2 + ACP h Acyl carrier protein + 3oddecACP h 3-Oxododecanoyl-[acyl-carrier protein]  (chloroplast)
   Genes: WP_004088333

191. h h+malACP h+myrsACP h→3opalmACP h+ACP h+co2 h (3OAS160_h__cytop)
   myrsACP h Myristoyl-ACP (n-C14:0ACP) + malACP h Malonyl-[acyl-carrier protein] + h h H+ => 3opalmACP h 3-Oxohexadecanoyl-[acyl-carrier protein] + co2 h CO2 CO2 + ACP h Acyl carrier protein  (chloroplast)
   Genes: WP_004088333

192. 4.0h h+uppg1 h→4.0co2 h+cpppg1 h (UPPDC2_1__cytop), EC 4.1.1.37
   4 h h H+ + uppg1 h Uroporphyrinogen I => cpppg1 h Coproporphyrinogen I + 4 co2 h CO2 CO2  (chloroplast)
   Genes: WP_004087761

193. 4.0h h+uppg3 h→4.0co2 h+cpppg3 h (UPPDC1_1__cytop), EC 4.1.1.37
   4 h h H+ + uppg3 h Uroporphyrinogen III => cpppg3 h Coproporphyrinogen III + 4 co2 h CO2 CO2  (chloroplast)
   Genes: WP_004087761

194. fadh2 c+2.0fe3hox c→fad c+2.0fe2 c+2.0fe3hox un c+2.0h c (FE3HOXR1__cytop)
   fadh2 c Flavin adenine dinucleotide reduced + 2 fe3hox c Fe(III)hydroxamate => 2 h c H+ + fad c Flavin adenine dinucleotide oxidized + 2 fe2 c Fe2+ mitochondria + 2 fe3hox un c Fe(III)hydoxamate, unloaded  (cytosol)

195. 2.0fecrm c+fmnh2 c→2.0fe2 c+2.0fecrm un c+fmn c+2.0h c (FECRMR2__cytop)
   2 fecrm c Ferrichrome + fmnh2 c Reduced FMN => 2 h c H+ + 2 fecrm un c Ferrichrome minus Fe(III) + fmn c FMN C17H19N4O9P + 2 fe2 c Fe2+ mitochondria  (cytosol)

196. 2.0cpgn c+fmnh2 c→2.0cpgn un c+2.0fe2 c+fmn c+2.0h c (CPGNR2__cytop)
   fmnh2 c Reduced FMN + 2 cpgn c Coprogen => 2 h c H+ + fmn c FMN C17H19N4O9P + 2 fe2 c Fe2+ mitochondria + 2 cpgn un c Coprogen unloaded (no Fe(III))  (cytosol)

197. aact c+h2o c+o2 c→h2o2 c+mthgxl c+nh4 c (AACTOOR__cytop), EC 1.4.3.4, 1.4.3.6, 1.4.3.21
   aact c Aminoacetone + h2o c H2O H2O + o2 c O2 O2 => mthgxl c Methylglyoxal + h2o2 c Hydrogen peroxide + nh4 c Ammonium  (cytosol)

198. fadh2 c+q8 c→fad c+q8h2 c (SUCD4__cytop)
   fadh2 c Flavin adenine dinucleotide reduced + q8 c Ubiquinone-8 => fad c Flavin adenine dinucleotide oxidized + q8h2 c Ubiquinol-8  (cytosol)

199. h2o c+urcan c⇌4izp c (URCN__cytop), EC 4.2.1.49
   urcan c Urocanate C6H5N2O2 + h2o c H2O H2O => 4izp c 4-Imidazolone-5-propanoate  (cytosol) Closed in the default model.

200. mmcoa R c⇌mmcoa S c (MME__cytop), EC 5.1.99.1
   mmcoa R c (R)-Methylmalonyl-CoA <=> mmcoa S c (S)-Methylmalonyl-CoA  (cytosol)

201. ipdp c⇌dmpp c (IPDDI__cytop), EC 5.3.3.2
   ipdp c Isopentenyl diphosphate <=> dmpp c Dimethylallyl diphosphate  (cytosol)

202. adp c+grxrd c→dadp c+grxox c+h2o c (RNDR1b__cytop)
   adp c ADP C10H12N5O10P2 + grxrd c Glutaredoxin (reduced) => grxox c Glutaredoxin (oxidized) + dadp c DADP C10H12N5O9P2 + h2o c H2O H2O  (cytosol)

203. hmbil h→h2o h+uppg1 h (UPP1S__cytop)
   hmbil h Hydroxymethylbilane => uppg1 h Uroporphyrinogen I + h2o h H2O H2O  (chloroplast)

204. fadh2 m+q8 m⇌fad m+q8h2 m (SUCD3_u8m__cytop)
   q8 m Ubiquinone-8 + fadh2 m Flavin adenine dinucleotide reduced <=> q8h2 m Ubiquinol-8 + fad m Flavin adenine dinucleotide oxidized  (mitochondria)

205. succ m+q8 m⇌fum m+q8h2 m (SUCDH_q8_m__cytop)
   succ m Succinate + q8 m Ubiquinone-8 <=> q8h2 m Ubiquinol-8 + fum m Fumarate  (mitochondria)

206. fadh2 m+fum m→fad m+succ m (FRDm__cytop), EC 1.3.5.1
   fadh2 m Flavin adenine dinucleotide reduced + fum m Fumarate => succ m Succinate + fad m Flavin adenine dinucleotide oxidized  (mitochondria)

207. 14.0clpn140 p+76.0clpn160 p+4.0clpn161 p+2.0clpn180 p+3.0clpn181 p⇌2.0clpn2 ST p (clpn2_ST__cytop)
   3 clpn181 p Cardiolipin (tetraoctadec-11-enoyl, n-C18:1) + 76 clpn160 p Cardiolipin (tetrahexadecanoyl, n-C16:0) + 2 clpn180 p Cardiolipin (tetraoctadecanoyl, n-C18:0) + 14 clpn140 p Cardiolipin (tetratetradecanoyl, n-C14:0) + 4 clpn161 p Cardiolipin (tetrahexadec-9-enoyl, n-C16:1) <=> 2 clpn2_ST_p_Membrane cardiolipin mixture  (periplasm)

208. h2o c+methf c→5fthf c+h c (THFAT__cytop), EC 2.1.2.10
   h2o c H2O H2O + methf c 5,10-Methenyltetrahydrofolate => h c H+ + 5fthf c 5-Formyltetrahydrofolate  (cytosol)
   Genes: WP_004088182

209. pe pf 18 2 18 2 r+m4gacpail pf 18 0 18 1 16 0 r→dag pf 18 2 18 2 r+mem3gacpail pf 18 0 18 1 16 0 r (H4ET4er_18_2_18_2__cytop)
   m4gacpail pf 18 0 18 1 16 0 r Tetramannosyl-glucosaminyl-acylphosphatidyl inositol(plasmodium,C18:0,C18:1,C16:0) + pe pf 18 2 18 2 r Phosphatidyl ethanolamine(plasmodium,C18:2,C18:2) => mem3gacpail pf 18 0 18 1 16 0 r Mannosyl,phosphoethanolaminyl,trimannosyl-glucosaminyl-acylphosphatidyl inositol(plasmodium,C18:0,C18:1,C16:0) + dag pf 18 2 18 2 r Diacylglycerol(plasmodium,C18:2,C18:2)  (endoplasmic reticulum)

210. h2o p+murein5px3p p→murein5p3p p (MLDEP2pp__cytop)
   murein5px3p p Two disacharide linked murein units, pentapeptide corsslinked tripeptide (A2pm->A2pm) (middle of chain) + h2o p H2O H2O => murein5p3p p Two linked disacharide pentapeptide and tripeptide murein units (uncrosslinked, middle of chain)  (periplasm)

211. camp c+h2o c→amp c+h c (PDE1__cytop), EC 3.1.4.53, 3.1.4.17
   h2o c H2O H2O + camp c CAMP C10H11N5O6P => amp c AMP C10H12N5O7P + h c H+  (cytosol)

212. pg160 c+glyceryl prolpp c→2agpg160 c+diglyceride prolpp c (PROLPPOATPG160__cytop)
   glyceryl prolpp c Glyceryl Braun prolipoprotein + pg160 c Phosphatidylglycerol (dihexadecanoyl, n-C16:0) => diglyceride prolpp c Diglyceride Braun prolipoprotein + 2agpg160 c 2-Acyl-sn-glycero-3-phosphoglycerol (n-C16:0)  (cytosol)

213. 2.0arbtn fe3 c+fadh2 c→2.0arbtn c+fad c+2.0fe2 c+2.0h c (ARBTNR1__cytop)
   2 arbtn fe3 c Aerobactin + fadh2 c Flavin adenine dinucleotide reduced => 2 h c H+ + fad c Flavin adenine dinucleotide oxidized + 2 arbtn c Aerobactin minus Fe3 + 2 fe2 c Fe2+ mitochondria  (cytosol)

214. pe160 c+glyceryl prolpp c→2agpe160 c+diglyceride prolpp c (PROLPPOATPE160__cytop)
   pe160 c Phosphatidylethanolamine (dihexadecanoyl, n-C16:0) + glyceryl prolpp c Glyceryl Braun prolipoprotein => diglyceride prolpp c Diglyceride Braun prolipoprotein + 2agpe160 c 2-Acyl-sn-glycero-3-phosphoethanolamine (n-C16:0)  (cytosol)

215. 2.0fe3hox c+rbflvrd c→2.0fe2 c+2.0fe3hox un c+2.0h c+ribflv c (FE3HOXR3__cytop)
   rbflvrd c Reduced riboflavin + 2 fe3hox c Fe(III)hydroxamate => 2 h c H+ + ribflv c Riboflavin C17H20N4O6 + 2 fe2 c Fe2+ mitochondria + 2 fe3hox un c Fe(III)hydoxamate, unloaded  (cytosol)

216. fe2 m+ppp9 m→2.0h m+pheme m (FCLTm__cytop), EC 4.99.1.1
   fe2 m Fe2+ mitochondria + ppp9 m Protoporphyrin => 2 h m H+ + pheme m Protoheme C34H30FeN4O4  (mitochondria)
   Genes: WP_011098187

217. h m+3ophb m→co2 m+2oph m (OPHBDCm__cytop)
   h m H+ + 3ophb m 3-Octaprenyl-4-hydroxybenzoate => 2oph m 2-Octaprenylphenol + co2 m CO2 CO2  (mitochondria)

218. h m+nadph m+o2 m+2oph m→h2o m+nadp m+2ohph m (OPHHXym__cytop)
   o2 m O2 O2 + 2oph m 2-Octaprenylphenol + nadph m Nicotinamide adenine dinucleotide phosphate - reduced + h m H+ => 2ohph m 2-Octaprenyl-6-hydroxyphenol + h2o m H2O H2O + nadp m Nicotinamide adenine dinucleotide phosphate  (mitochondria)

219. h m+nadph m+trdox m→nadp m+trdrd m (TRDRm__cytop), EC 1.6.4.5, 1.8.1.9
   nadph m Nicotinamide adenine dinucleotide phosphate - reduced + trdox m Oxidized thioredoxin + h m H+ => trdrd m Reduced thioredoxin + nadp m Nicotinamide adenine dinucleotide phosphate  (mitochondria)

220. h2o2 m+trdrd m⇌2.0h2o m+trdox m (THIORDXm__cytop), EC 1.11.1.16, 1.11.1.15
   trdrd m Reduced thioredoxin + h2o2 m Hydrogen peroxide <=> trdox m Oxidized thioredoxin + 2 h2o m H2O H2O  (mitochondria)

221. h m+nadph m+o2 m+2ommbl m→h2o m+nadp m+2omhmbl m (OMMBLHXym__cytop)
   2ommbl m 2-Octaprenyl-3-methyl-6-methoxy- 1,4-benzoquinol + o2 m O2 O2 + nadph m Nicotinamide adenine dinucleotide phosphate - reduced + h m H+ => h2o m H2O H2O + 2omhmbl m 2-Octaprenyl-3-methyl-5-hydroxy-6-methoxy-1,4-benzoquinol + nadp m Nicotinamide adenine dinucleotide phosphate  (mitochondria)

222. 15dap c+o2 c→h c+nh4 c+5aptn c (DAPO__cytop)
   15dap c 1,5-Diaminopentane + o2 c O2 O2 => h c H+ + 5aptn c 5-Aminopentanoate + nh4 c Ammonium  (cytosol)

223. ade c+prpp c→amp c+ppi c (ADPT__cytop), EC 2.4.2.7, 2.4.2.8
   ade c Adenine + prpp c 5-Phospho-alpha-D-ribose 1-diphosphate => amp c AMP C10H12N5O7P + ppi c Diphosphate  (cytosol)

224. 25aics c⇌aicar c+fum c (ADSL2r__cytop), EC 4.3.2.2
   25aics c (S)-2-[5-Amino-1-(5-phospho-D-ribosyl)imidazole-4-carboxamido]succinate <=> aicar c 5-Amino-1-(5-Phospho-D-ribosyl)imidazole-4-carboxamide + fum c Fumarate  (cytosol)
   Genes: WP_011097927

225. dcamp c⇌amp c+fum c (ADSL1r__cytop), EC 4.3.2.2
   dcamp c N6-(1,2-Dicarboxyethyl)-AMP <=> amp c AMP C10H12N5O7P + fum c Fumarate  (cytosol)
   Genes: WP_011097927

226. atp c+glcn c→6pgc c+adp c+h c (GNK__cytop), EC 2.7.1.12
   glcn c D-Gluconate + atp c ATP C10H12N5O13P3 => adp c ADP C10H12N5O10P2 + h c H+ + 6pgc c 6-Phospho-D-gluconate  (cytosol)
   Genes: WP_004089511

227. ckdo c+phphhlipa c→cmp c+h c+icolipa c (MOAT3C_2__cytop)
   phphhlipa c Phospho-heptosyl-phospho-heptosyl-heptosyl-kdo2-lipidA + ckdo c CMP-3-deoxy-D-manno-octulosonate => icolipa c Inner core oligosaccharide lipid A (E coli) + h c H+ + cmp c CMP C9H12N3O8P  (cytosol)

228. cmp c+h2o c→csn c+r5p c (CMPN__cytop), EC 3.2.2.10
   cmp c CMP C9H12N3O8P + h2o c H2O H2O => r5p c Alpha-D-Ribose 5-phosphate + csn c Cytosine  (cytosol)

229. pe pf 16 0 16 0 r+m4gacpail pf 18 0 18 1 16 0 r→dag pf 16 0 16 0 r+mem3gacpail pf 18 0 18 1 16 0 r (H4ET4er_16_0_16_0__cytop)
   m4gacpail pf 18 0 18 1 16 0 r Tetramannosyl-glucosaminyl-acylphosphatidyl inositol(plasmodium,C18:0,C18:1,C16:0) + pe pf 16 0 16 0 r Phosphatidyl ethanolamine(plasmodium,C16:0,C16:0) => dag pf 16 0 16 0 r Diacylglycerol(plasmodium,C16:0,C16:0) + mem3gacpail pf 18 0 18 1 16 0 r Mannosyl,phosphoethanolaminyl,trimannosyl-glucosaminyl-acylphosphatidyl inositol(plasmodium,C18:0,C18:1,C16:0)  (endoplasmic reticulum)

230. murein5p5p p⇌2.0peptido ST p (peptido_ST__cytop)
   murein5p5p p Two linked disacharide pentapeptide murein units (uncrosslinked, middle of chain) <=> 2 peptido_ST_p_Membrane murein mixture  (periplasm)

231. 14.012dgr140 p+76.012dgr160 p+4.012dgr161 p+2.012dgr180 p+3.012dgr181 p⇌2.012dgr2 ST p (12dgr2_ST__cytop)
   76 12dgr160 p 1,2-Diacyl-sn-glycerol (dihexadecanoyl, n-C16:0) + 3 12dgr181 p 1,2-Diacyl-sn-glycerol (dioctadec-11-enoyl, n-C18:1) + 14 12dgr140 p 1,2-Diacyl-sn-glycerol (ditetradecanoyl, n-C14:0) + 4 12dgr161 p 1,2-Diacyl-sn-glycerol (dihexadec-9-enoyl, n-C16:1) + 2 12dgr180 p 1,2-Diacyl-sn-glycerol (dioctadecanoyl, n-C18:0) <=> 2 12dgr2_ST_p_Membrane 1,2-diacylglycerol mixture  (periplasm)

232. h2o c+pgp pf 16 0 18 1 c→pi c+pglyc pf 16 0 18 1 c (PGPP_pf__cytop)
   pgp pf 16 0 18 1 c Phosphatidyl glycerophsophate(plasmodium) + h2o c H2O H2O => pi c Phosphate + pglyc pf 16 0 18 1 c Phosphatidyl glycerol(plasmodium)  (cytosol)

233. pdx5p c+selcys c→ala L c+h c+pydx5p c+seln c (SELCYSLY2__cytop)
   pdx5p c Pyridoxine 5'-phosphate + selcys c Selenocysteine => pydx5p c Pyridoxal 5'-phosphate + h c H+ + seln c Selenide + ala L c L-Alanine  (cytosol)

234. pe pf 16 0 18 1 r+m4gacpail pf 18 0 18 1 16 0 r→dag pf 16 0 18 1 r+mem3gacpail pf 18 0 18 1 16 0 r (H4ET4er_16_0_18_1__cytop)
   pe pf 16 0 18 1 r Phosphatidyl ethanolamine(plasmodium,C16:0,C18:1) + m4gacpail pf 18 0 18 1 16 0 r Tetramannosyl-glucosaminyl-acylphosphatidyl inositol(plasmodium,C18:0,C18:1,C16:0) => dag pf 16 0 18 1 r Diacylglycerol(plasmodium,C16:0,C18:1) + mem3gacpail pf 18 0 18 1 16 0 r Mannosyl,phosphoethanolaminyl,trimannosyl-glucosaminyl-acylphosphatidyl inositol(plasmodium,C18:0,C18:1,C16:0)  (endoplasmic reticulum)

235. LalaDgluMdapDala p+h2o p→LalaDgluMdap p+ala D p (4PCPpp__cytop)
   LalaDgluMdapDala p L-alanine-D-glutamate-meso-2,6-diaminoheptanedioate-D-alanine + h2o p H2O H2O => ala D p D-Alanine + LalaDgluMdap p L-alanine-D-glutamate-meso-2,6-diaminoheptanedioate  (periplasm)

236. atp c+glyc c→adp c+glyc3p c+h c (GLYK__cytop), EC 2.7.1.30
   glyc c Glycerol + atp c ATP C10H12N5O13P3 => adp c ADP C10H12N5O10P2 + h c H+ + glyc3p c Glycerol 3-phosphate  (cytosol)
   Genes: WP_004089511

237. 2.0fe3hox c+fmnh2 c→2.0fe2 c+2.0fe3hox un c+fmn c+2.0h c (FE3HOXR2__cytop)
   fmnh2 c Reduced FMN + 2 fe3hox c Fe(III)hydroxamate => 2 h c H+ + fmn c FMN C17H19N4O9P + 2 fe2 c Fe2+ mitochondria + 2 fe3hox un c Fe(III)hydoxamate, unloaded  (cytosol)

238. d5kgp c→dhap c+msa c (D5KGPA__cytop), EC 4.1.2.29
   d5kgp c 2-Deoxy-5-keto-D-gluconic acid 6-phosphate => dhap c Dihydroxyacetone phosphate + msa c Malonate semialdehyde  (cytosol)

239. clpn120 p+h2o p→h p+pa120 p+pg120 p (CLPNH120pp__cytop)
   h2o p H2O H2O + clpn120 p Cardiolipin (tetradodecanoyl, n-C12:0) => pa120 p 1,2-didodecanoyl-sn-glycerol 3-phosphate + h p H+ + pg120 p Phosphatidylglycerol (didodecanoyl, n-C12:0)  (periplasm)

240. clpn181 p+h2o p→h p+pa181 p+pg181 p (CLPNH181pp__cytop)
   clpn181 p Cardiolipin (tetraoctadec-11-enoyl, n-C18:1) + h2o p H2O H2O => pg181 p Phosphatidylglycerol (dioctadec-11-enoyl, n-C18:1) + pa181 p 1,2-dioctadec-11-enoyl-sn-glycerol 3-phosphate + h p H+  (periplasm)

241. atp c+app c→adp c+applp c (APPK__cytop)
   app c R-1-Amino-2-propanol + atp c ATP C10H12N5O13P3 => adp c ADP C10H12N5O10P2 + applp c D-1-Aminopropan-2-ol O-phosphate  (cytosol)

242. h2o c+mi14p c→pi c+mi4p D c (MI14PP__cytop), EC 3.1.3.57
   mi14p c 1D-myo-Inositol 1,4-bisphosphate + h2o c H2O H2O => pi c Phosphate + mi4p D c 1D-myo-Inositol 4-phosphate  (cytosol)

243. h2o c+mi4p D c→inost c+pi c (MI4PP__cytop), EC 3.1.3.25
   mi4p D c 1D-myo-Inositol 4-phosphate + h2o c H2O H2O => pi c Phosphate + inost c Myo-Inositol  (cytosol)

244. 2.0arbtn fe3 c+fmnh2 c→2.0arbtn c+2.0fe2 c+fmn c+2.0h c (ARBTNR2__cytop)
   2 arbtn fe3 c Aerobactin + fmnh2 c Reduced FMN => 2 h c H+ + fmn c FMN C17H19N4O9P + 2 arbtn c Aerobactin minus Fe3 + 2 fe2 c Fe2+ mitochondria  (cytosol)

245. 14.0pe140 p+76.0pe160 p+4.0pe161 p+2.0pe180 p+3.0pe181 p⇌2.0pe2 ST p (pe2_ST__cytop)
   2 pe180 p Phosphatidylethanolamine (dioctadecanoyl, n-C18:0) + 14 pe140 p Phosphatidylethanolamine (ditetradecanoyl, n-C14:0) + 76 pe160 p Phosphatidylethanolamine (dihexadecanoyl, n-C16:0) + 3 pe181 p Phosphatidylethanolamine (dioctadec-11-enoyl, n-C18:1) + 4 pe161 p Phosphatidylethanolamine (dihexadec-9enoyl, n-C16:1) <=> 2 pe2_ST_p_Membrane phosphatidylethanolamine mixture  (periplasm)

246. gdpmann c→gdpddman c+h2o c (GMAND__cytop), EC 4.2.1.47
   gdpmann c GDP-D-mannose => gdpddman c GDP-4-dehydro-6-deoxy-D-mannose + h2o c H2O H2O  (cytosol)
   Genes: WP_011098060 or WP_004083544

247. 2.0h l+2.0o2s l→h2o2 l+o2 l (SPODMl__cytop)
   2 o2s l Superoxide anion + 2 h l H+ => o2 l O2 O2 + h2o2 l Hydrogen peroxide  (lysosome)

248. glcur1p p+h2o p→glcur p+pi p (GUR1PPpp__cytop)
   glcur1p p D-Glucuronate 1-phosphate + h2o p H2O H2O => glcur p D-Glucuronate + pi p Phosphate  (periplasm)

249. 4ahmmp c+atp c→4ampm c+adp c+h c (HMPK1__cytop), EC 2.7.1.49
   4ahmmp c 4-Amino-5-hydroxymethyl-2-methylpyrimidine + atp c ATP C10H12N5O13P3 => adp c ADP C10H12N5O10P2 + h c H+ + 4ampm c 4-Amino-2-methyl-5-phosphomethylpyrimidine  (cytosol)
   Genes: WP_011097704

250. 4ampm c+atp c→2mahmp c+adp c (PMPK__cytop), EC 2.7.4.7
   4ampm c 4-Amino-2-methyl-5-phosphomethylpyrimidine + atp c ATP C10H12N5O13P3 => adp c ADP C10H12N5O10P2 + 2mahmp c 2-Methyl-4-amino-5-hydroxymethylpyrimidine diphosphate  (cytosol)
   Genes: WP_011097704

251. pe pf 18 1 18 1 r+m4gacpail pf 18 0 18 1 16 0 r→dag pf 18 1 18 1 r+mem3gacpail pf 18 0 18 1 16 0 r (H4ET4er_18_1_18_1__cytop)
   m4gacpail pf 18 0 18 1 16 0 r Tetramannosyl-glucosaminyl-acylphosphatidyl inositol(plasmodium,C18:0,C18:1,C16:0) + pe pf 18 1 18 1 r Phosphatidyl ethanolamine(plasmodium,C18:1,C18:1) => dag pf 18 1 18 1 r Diacylglycerol(plasmodium,C18:1,C18:1) + mem3gacpail pf 18 0 18 1 16 0 r Mannosyl,phosphoethanolaminyl,trimannosyl-glucosaminyl-acylphosphatidyl inositol(plasmodium,C18:0,C18:1,C16:0)  (endoplasmic reticulum)

252. h2o p+murein5px4p p→alaala p+murein3px4p p (MLDCP1App__cytop), EC 3.4.17.13
   murein5px4p p Two disacharide linked murein units, pentapeptide crosslinked tetrapeptide (A2pm->D-ala) (middle of chain) + h2o p H2O H2O => alaala p D-Alanyl-D-alanine + murein3px4p p Two disacharide linked murein units, tripeptide crosslinked tetrapeptide (A2pm->D-ala) (middle of chain)  (periplasm)

253. 2.0cpgn c+fadh2 c→2.0cpgn un c+fad c+2.0fe2 c+2.0h c (CPGNR1__cytop)
   fadh2 c Flavin adenine dinucleotide reduced + 2 cpgn c Coprogen => 2 h c H+ + fad c Flavin adenine dinucleotide oxidized + 2 fe2 c Fe2+ mitochondria + 2 cpgn un c Coprogen unloaded (no Fe(III))  (cytosol)

254. cdp c+grxrd c→dcdp c+grxox c+h2o c (RNDR3b__cytop)
   cdp c CDP C9H12N3O11P2 + grxrd c Glutaredoxin (reduced) => dcdp c DCDP C9H12N3O10P2 + grxox c Glutaredoxin (oxidized) + h2o c H2O H2O  (cytosol)

255. h2o c+uLa4fn c→for c+uLa4n c (UPLA4FNF__cytop)
   uLa4fn c Undecaprenyl phosphate-4-amino-4-formyl-L-arabinose + h2o c H2O H2O => for c Formate + uLa4n c Undecaprenyl phosphate-4-amino-4-deoxy-L-arabinose  (cytosol)

256. fadh2 c+2.0fecrm c→fad c+2.0fe2 c+2.0fecrm un c+2.0h c (FECRMR1__cytop)
   2 fecrm c Ferrichrome + fadh2 c Flavin adenine dinucleotide reduced => 2 h c H+ + 2 fecrm un c Ferrichrome minus Fe(III) + fad c Flavin adenine dinucleotide oxidized + 2 fe2 c Fe2+ mitochondria  (cytosol)

257. acgam1p p+h2o p→acgam p+pi p (ACGAM1PPpp__cytop), EC 3.1.3.10
   h2o p H2O H2O + acgam1p p N-Acetyl-D-glucosamine 1-phosphate => acgam p N-Acetyl-D-glucosamine + pi p Phosphate  (periplasm)

258. acgal1p p+h2o p→acgal p+pi p (ACGAL1PPpp__cytop), EC 3.1.3.10
   h2o p H2O H2O + acgal1p p N-Acetyl-D-galactosamine 1-phosphate => acgal p N-Acetyl-D-galactosamine + pi p Phosphate  (periplasm)

259. 2.0fecrm c+rbflvrd c→2.0fe2 c+2.0fecrm un c+2.0h c+ribflv c (FECRMR3__cytop)
   rbflvrd c Reduced riboflavin + 2 fecrm c Ferrichrome => 2 h c H+ + 2 fecrm un c Ferrichrome minus Fe(III) + ribflv c Riboflavin C17H20N4O6 + 2 fe2 c Fe2+ mitochondria  (cytosol)

260. 2.05aop c→h c+2.0h2o c+ppbng c (PPBNGS__cytop), EC 4.2.1.24
   2 5aop c 5-Amino-4-oxopentanoate => h c H+ + ppbng c Porphobilinogen + 2 h2o c H2O H2O  (cytosol)

261. h2o c+4.0ppbng c→hmbil c+4.0nh4 c (HMBS__cytop), EC 4.3.1.8, 2.5.1.61
   4 ppbng c Porphobilinogen + h2o c H2O H2O => hmbil c Hydroxymethylbilane + 4 nh4 c Ammonium  (cytosol)

262. hmbil c→h2o c+uppg3 c (UPP3S__cytop), EC 4.2.1.75
   hmbil c Hydroxymethylbilane => uppg3 c Uroporphyrinogen III + h2o c H2O H2O  (cytosol)

263. 5mtr c+atp c→adp c+h c+5mdr1p c (MTRK__cytop), EC 2.7.1.100
   5mtr c 5-Methylthio-D-ribose + atp c ATP C10H12N5O13P3 => adp c ADP C10H12N5O10P2 + h c H+ + 5mdr1p c 5-Methylthio-5-deoxy-D-ribose 1-phosphate  (cytosol)

264. 5mdr1p c⇌5mdru1p c (MTRI__cytop), EC 5.3.1.23
   5mdr1p c 5-Methylthio-5-deoxy-D-ribose 1-phosphate <=> 5mdru1p c 5-Methylthio-5-deoxy-D-ribulose 1-phosphate  (cytosol)

265. 5mdru1p c→h2o c+dkmpp c (MDRPD__cytop), EC 4.2.1.109
   5mdru1p c 5-Methylthio-5-deoxy-D-ribulose 1-phosphate => dkmpp c 2,3-diketo-5-methylthio-1-phosphopentane + h2o c H2O H2O  (cytosol)

266. h2o c+o2 c+dkmpp c→for c+2.0h c+pi c+2kmb c (DKMPPD__cytop)
   dkmpp c 2,3-diketo-5-methylthio-1-phosphopentane + h2o c H2O H2O + o2 c O2 O2 => pi c Phosphate + for c Formate + 2 h c H+ + 2kmb c 2-keto-4-methylthiobutyrate  (cytosol)

267. atp c+man c→adp c+h c+man6p c (HEX4__cytop), EC 2.7.1.1, 2.7.1.7
   man c D-Mannose + atp c ATP C10H12N5O13P3 => adp c ADP C10H12N5O10P2 + h c H+ + man6p c D-Mannose 6-phosphate  (cytosol)

268. 568.0h2o l+polypep l→72.0ala L c+12.0arg L c+20.0asn L c+30.0asp L c+6.0cys L c+8.0gln L c+24.0glu L c+40.0gly c+38.0his L c+72.0leu L c+44.0lys L c+6.0met L c+30.0phe L c+28.0pro L c+32.0ser L c+32.0thr L c+6.0trp L c+12.0tyr L c+62.0val L c (HBD2__cytop)
   polypep l Polypeptide [lysosome] + 568 h2o l H2O H2O [lysosome] => 32 thr L c L-Threonine [cytosol] + 12 arg L c L-Arginine [cytosol] + 40 gly c Glycine [cytosol] + 24 glu L c L-Glutamate [cytosol] + 20 asn L c L-Asparagine [cytosol] + 38 his L c L-Histidine [cytosol] + 6 trp L c L-Tryptophan [cytosol] + 72 ala L c L-Alanine [cytosol] + 62 val L c L-Valine [cytosol] + 6 cys L c L-Cysteine [cytosol] + 12 tyr L c L-Tyrosine [cytosol] + 28 pro L c L-Proline [cytosol] + 72 leu L c L-Leucine [cytosol] + 6 met L c L-Methionine [cytosol] + 44 lys L c L-Lysine [cytosol] + 30 asp L c L-Aspartate [cytosol] + 30 phe L c L-Phenylalanine [cytosol] + 32 ser L c L-Serine [cytosol] + 8 gln L c L-Glutamine [cytosol]

269. asp L c+gtp c+imp c→dcamp c+gdp c+2.0h c+pi c (ADSS__cytop), EC 6.3.4.4
   imp c IMP C10H11N4O8P + asp L c L-Aspartate + gtp c GTP C10H12N5O14P3 => pi c Phosphate + gdp c GDP C10H12N5O11P2 + 2 h c H+ + dcamp c N6-(1,2-Dicarboxyethyl)-AMP  (cytosol)
   Genes: WP_004087920

270. ser L c+thf c⇌gly c+h2o c+mlthf c (GHMT2r__cytop), EC 2.1.2.1
   thf c 5,6,7,8-Tetrahydrofolate + ser L c L-Serine <=> gly c Glycine + mlthf c 5,10-Methylenetetrahydrofolate + h2o c H2O H2O  (cytosol)
   Genes: WP_012382502

271. h2o c+lys L c+o2 c→h2o2 c+nh4 c+6a2ohxnt c (LYSOXp_1__cytop)
   lys L c L-Lysine + h2o c H2O H2O + o2 c O2 O2 => h2o2 c Hydrogen peroxide + 6a2ohxnt c 6-Amino-2-oxohexanoate + nh4 c Ammonium  (cytosol)

272. 6a2ohxnt c→h2o c+1pipdn2c c (AOXHEXCYCL__cytop)
   6a2ohxnt c 6-Amino-2-oxohexanoate => 1pipdn2c c Delta1-Piperideine-2-carboxylate + h2o c H2O H2O  (cytosol)

273. atp c+glyc R c→2pg c+adp c+h c (GLYCK2__cytop), EC 2.7.1.165, 2.7.1.31
   glyc R c (R)-Glycerate + atp c ATP C10H12N5O13P3 => adp c ADP C10H12N5O10P2 + h c H+ + 2pg c D-Glycerate 2-phosphate  (cytosol)
   Genes: WP_004089511

274. 2pg c⇌h2o c+pep c (ENO__cytop), EC 4.2.1.11
   2pg c D-Glycerate 2-phosphate <=> pep c Phosphoenolpyruvate + h2o c H2O H2O  (cytosol)
   Genes: WP_004090385

275. 2pg c⇌3pg c (PGM__cytop), EC 5.4.2.1, 5.4.2.12, 5.4.2.11
   2pg c D-Glycerate 2-phosphate <=> 3pg c 3-Phospho-D-glycerate  (cytosol)
   Genes: WP_004086643

276. clpn141 p+h2o p→h p+pa141 p+pg141 p (CLPNH141pp__cytop)
   h2o p H2O H2O + clpn141 p Cardiolipin (tetratetradec-7-enoyl, n-C14:1) => pa141 p 1,2-ditetradec-7-enoyl-sn-glycerol 3-phosphate + h p H+ + pg141 p Phosphatidylglycerol (ditetradec-7-enoyl, n-C14:1)  (periplasm)

277. ser L h+thf h⇌gly h+h2o h+mlthf h (GHMT2rc__cytop)
   ser L h L-Serine + thf h 5,6,7,8-Tetrahydrofolate <=> gly h Glycine + mlthf h 5,10-Methylenetetrahydrofolate + h2o h H2O H2O  (chloroplast)
   Genes: WP_012382502

278. h2o c+fmet L c→for c+met L c (FMETDF_1__cytop)
   fmet L c N-formyl-L-methioninate + h2o c H2O H2O => for c Formate + met L c L-Methionine  (cytosol)
   Genes: WP_004090397

279. amp c+atp c⇌2.0adp c (ADK1__cytop), EC 2.7.4.3
   amp c AMP C10H12N5O7P + atp c ATP C10H12N5O13P3 <=> 2 adp c ADP C10H12N5O10P2  (cytosol)
   Genes: WP_004089324

280. h2o m+acon C m⇌icit m (ACN_b_m__cytop)
   h2o m H2O H2O + acon C m Cis-Aconitate <=> icit m Isocitrate  (mitochondria)
   Genes: WP_004090323

281. h2o h+myrsACP h→ACP h+h h+ttdca h (FA140ACPHi_1__cytop), EC 3.1.2.14
   myrsACP h Myristoyl-ACP (n-C14:0ACP) + h2o h H2O H2O => h h H+ + ttdca h Tetradecanoate (n-C14:0) + ACP h Acyl carrier protein  (chloroplast)

282. h2o p+murein5p5p p→alaala p+murein5p3p p (MLDCP2App__cytop), EC 3.4.17.13
   murein5p5p p Two linked disacharide pentapeptide murein units (uncrosslinked, middle of chain) + h2o p H2O H2O => murein5p3p p Two linked disacharide pentapeptide and tripeptide murein units (uncrosslinked, middle of chain) + alaala p D-Alanyl-D-alanine  (periplasm)

283. h2o m+acon C m⇌cit m (ACN_a_m__cytop)
   h2o m H2O H2O + acon C m Cis-Aconitate <=> cit m Citrate  (mitochondria)
   Genes: WP_004090323

284. h2o h+palmACP h→ACP h+h h+hdca h (FA160ACPHi_1__cytop), EC 3.1.2.14
   palmACP h Palmitoyl-ACP (n-C16:0ACP) + h2o h H2O H2O => h h H+ + hdca h Hexadecanoate (n-C16:0) + ACP h Acyl carrier protein  (chloroplast)

285. 2.0cpgn c+rbflvrd c→2.0cpgn un c+2.0fe2 c+2.0h c+ribflv c (CPGNR3__cytop)
   rbflvrd c Reduced riboflavin + 2 cpgn c Coprogen => 2 h c H+ + ribflv c Riboflavin C17H20N4O6 + 2 fe2 c Fe2+ mitochondria + 2 cpgn un c Coprogen unloaded (no Fe(III))  (cytosol)

286. pe pf 16 0 18 2 r+m4gacpail pf 18 0 18 1 16 0 r→dag pf 16 0 18 2 r+mem3gacpail pf 18 0 18 1 16 0 r (H4ET4er_16_0_18_2__cytop)
   m4gacpail pf 18 0 18 1 16 0 r Tetramannosyl-glucosaminyl-acylphosphatidyl inositol(plasmodium,C18:0,C18:1,C16:0) + pe pf 16 0 18 2 r Phosphatidyl ethanolamine(plasmodium,C16:0,C18:2) => dag pf 16 0 18 2 r Diacylglycerol(plasmodium,C16:0,C18:2) + mem3gacpail pf 18 0 18 1 16 0 r Mannosyl,phosphoethanolaminyl,trimannosyl-glucosaminyl-acylphosphatidyl inositol(plasmodium,C18:0,C18:1,C16:0)  (endoplasmic reticulum)

287. atp c+cdp c⇌adp c+ctp c (NDPK3__cytop), EC 2.7.4.6
   cdp c CDP C9H12N3O11P2 + atp c ATP C10H12N5O13P3 <=> adp c ADP C10H12N5O10P2 + ctp c CTP C9H12N3O14P3  (cytosol)
   Genes: WP_004089711

288. ametam c+ptrc c→5mta c+h c+spmd c (SPMS__cytop), EC 2.5.1.16
   ametam c S-Adenosylmethioninamine + ptrc c Putrescine => h c H+ + spmd c Spermidine + 5mta c 5-Methylthioadenosine  (cytosol)
   Genes: WP_004090129

289. ametam c+spmd c→5mta c+h c+sprm c (SPRMS__cytop), EC 2.5.1.22, 2.5.1.16
   ametam c S-Adenosylmethioninamine + spmd c Spermidine => h c H+ + sprm c Spermine C10H30N4 + 5mta c 5-Methylthioadenosine  (cytosol)
   Genes: WP_004090129

290. h2o c+lgt S c→gthrd c+h c+lac D c (GLYOX__cytop), EC 3.1.2.6
   lgt S c (R)-S-Lactoylglutathione + h2o c H2O H2O => h c H+ + lac D c D-Lactate + gthrd c Reduced glutathione  (cytosol)
   Genes: WP_004088475

291. h2o c+pdx5p c→pi c+pydxn c (PDXPP__cytop), EC 3.1.3.74
   pdx5p c Pyridoxine 5'-phosphate + h2o c H2O H2O => pi c Phosphate + pydxn c Pyridoxine  (cytosol)

292. h2o p+murein5px3p p→alaala p+murein3px3p p (MLDCP3App__cytop), EC 3.4.17.13
   murein5px3p p Two disacharide linked murein units, pentapeptide corsslinked tripeptide (A2pm->A2pm) (middle of chain) + h2o p H2O H2O => alaala p D-Alanyl-D-alanine + murein3px3p p Two disacharide linked murein units, tripeptide crosslinked tripeptide (A2pm->A2pm) (middle of chain)  (periplasm)

293. h2o p+murein3px3p p→murein3p3p p (MLDEP1pp__cytop)
   murein3px3p p Two disacharide linked murein units, tripeptide crosslinked tripeptide (A2pm->A2pm) (middle of chain) + h2o p H2O H2O => murein3p3p p Two linked disacharide tripeptide murein units (uncrosslinked, middle of chain)  (periplasm)

294. 8.0ipdp c+ttc ggdp c→8.0ppi c+ddcpdp c (DDPDPS__cytop)
   ttc ggdp c Trans,trans,cis-Geranylgeranyl diphosphate + 8 ipdp c Isopentenyl diphosphate => 8 ppi c Diphosphate + ddcpdp c Dodecaprenyldiphosphate  (cytosol)

295. 2.0gthrd m+h2o2 m⇌gthox m+2.0h2o m (GTHPm__cytop), EC 1.11.1.9
   h2o2 m Hydrogen peroxide + 2 gthrd m Reduced glutathione <=> gthox m Oxidized glutathione + 2 h2o m H2O H2O  (mitochondria)
   Genes: WP_004091017

296. fe3dhbzs c→23dhbzs c+fe3 c (FE3DHBZR__cytop)
   fe3dhbzs c Ferric 2,3-dihydroxybenzoylserine => fe3 c Iron (Fe3+) + 23dhbzs c 2,3-dihydroxybenzoylserine  (cytosol)

297. 23dhbzs c+h2o c→23dhb c+h c+ser L c (DHBSH_1__cytop)
   23dhbzs c 2,3-dihydroxybenzoylserine + h2o c H2O H2O => h c H+ + 23dhb c 2,3-Dihydroxybenzoate + ser L c L-Serine  (cytosol)

298. clpn160 p+h2o p→h p+pa160 p+pg160 p (CLPNH160pp__cytop)
   clpn160 p Cardiolipin (tetrahexadecanoyl, n-C16:0) + h2o p H2O H2O => pg160 p Phosphatidylglycerol (dihexadecanoyl, n-C16:0) + h p H+ + pa160 p 1,2-dihexadecanoyl-sn-glycerol 3-phosphate  (periplasm)